# Other glycan degradation - Candidatus Arthromitus sp. SFB-mouse-Japan
KEGG pathway asf00511
Organism: Candidatus Arthromitus sp. SFB-mouse-Japan (Prokaryotes > Bacteria > Clostridia > Neoarthromitus)
Derived from the reference map by orthology, which does not show that the pathway is active here.
Class: Metabolism > Glycan biosynthesis and metabolism

[Genes]
SFBM_0186: beta-galactosidase [K01190; EC 3.2.1.23]
SFBM_0790: alpha-mannosidase [K01191; EC 3.2.1.24]
SFBM_0404: glycosylasparaginase [K01444; EC 3.5.1.26]
